Pathway: RNA polymerase - Candidatus Carsonella ruddii (Anomoneura mori)
KEGG pathway crud03020
Organism: Candidatus Carsonella ruddii (Anomoneura mori) (Prokaryotes > Bacteria > other Gammaproteobacteria > Carsonella)
Derived from the reference map by orthology, which does not show that the pathway is active here.
Only part of this genome's gene assignments is listed here.
Class: Genetic Information Processing > Transcription

## Genes
- CRAmo_1470: DNA-directed RNA polymerase subunit alpha [K03040; EC 2.7.7.6]
- CRAmo_1730: DNA-directed RNA polymerase subunit beta [K03043; EC 2.7.7.6]
- rpoC (CRAmo_1720): DNA-directed RNA polymerase subunit beta' [K03046; EC 2.7.7.6]
